SRR9220025.asm1 (Gibbons-Lab/2021_microbiome_course_data): One carbon pool by folate
Organism: an organism or community that the file does not name
3 reactions and 2 genes.
The model file names no subsystems; reactions are grouped by the subsystem or pathway that their identifiers have in BiGG, VMH, KEGG or MetaCyc, so a group may be only a fragment of its pathway.

- 7,8-Dihydrofolate + H+ + NADH -> NAD+ + 5,6,7,8-Tetrahydrofolate in the cytosol. Dihydrofolate reductase (NAD+) (EC 1.5.1.3), encoded by k141_52_105. KEGG R00936; MetaNetX MNXR97402.
- S Aminomethyldihydrolipoylprotein CH6NS2X + 5,6,7,8-Tetrahydrofolate -> Dihydrolipolprotein H2S2X + 5,10-Methylenetetrahydrofolate + Ammonium in the cytosol. Glycine cleavage complex (EC 2.1.2.10), no gene assigned. KEGG R04125; MetaNetX MNXR100068.
- N1-(5-Phospho-D-ribosyl)glycinamide + H2O + 5,10-Methenyltetrahydrofolate -> N2-Formyl-N1-(5-phospho-D-ribosyl)glycinamide + 2 H+ + 5,6,7,8-Tetrahydrofolate in the cytosol. FGFT_1, encoded by k141_28_40.

Genes: k141_52_105, k141_28_40